Model Exported from COBRA Toolbox (hongzhonglu/yeast_GEM_multi_omics_analysis): Biosynthesis of unsaturated fatty acids
Organism: Saccharomyces cerevisiae S288C
19 reactions and 7 genes.

reaction | equation | compartment | EC | gene rule | PMID
peroxisomal acyl-CoA thioesterase | H2O + stearoyl-CoA -> coenzyme A + H+ + stearate | cytoplasm | - | TES1 [YJR019C] | -
trans-2-enoyl-CoA reductase (n-C14:0CoA) | H+ + NADPH + trans-tetradec-2-enoyl-CoA -> myristoyl-CoA + NADP(+) | cytoplasm | - | TSC13 [YDL015C] | -
trans-2-enoyl-CoA reductase (n-C16:0CoA) | H+ + NADPH + trans-hexadec-2-enoyl-CoA -> palmitoyl-CoA + NADP(+) | cytoplasm | - | TSC13 [YDL015C] | -
palmitoyl-CoA desaturase (n-C16:0CoA -> n-C16:1CoA), ER membrane | H+ + palmitoyl-CoA + oxygen + NADH -> 2 H2O + palmitoleoyl-CoA(4-) + NAD | cytoplasm | - | OLE1 [YGL055W] | -
trans-2-enoyl-CoA reductase (n-C18:0CoA) | H+ + NADPH + trans-octadec-2-enoyl-CoA -> stearoyl-CoA + NADP(+) | cytoplasm | - | TSC13 [YDL015C] | -
elongase II or III (3-oxoicosanoyl-CoA) | malonyl-CoA + H+ + stearoyl-CoA -> carbon dioxide + coenzyme A + 3-oxoicosanoyl-CoA | cytoplasm | - | ELO2 [YCR034W] or ELO3 [YLR372W] | -
stearoyl-CoA desaturase (n-C18:0CoA -> n-C18:1CoA), ER membrane | H+ + stearoyl-CoA + oxygen + NADH -> 2 H2O + NAD + oleoyl-CoA | cytoplasm | - | OLE1 [YGL055W] | -
trans-2-enoyl-CoA reductase (n-C20:0CoA) | H+ + NADPH + trans-icos-2-enoyl-CoA -> icosanoyl-CoA + NADP(+) | cytoplasm | - | TSC13 [YDL015C] | -
elongase II or III (3-oxodocosanoyl-CoA) | malonyl-CoA + H+ + icosanoyl-CoA -> carbon dioxide + coenzyme A + 3-oxodocosanoyl-CoA | cytoplasm | - | ELO2 [YCR034W] or ELO3 [YLR372W] | -
B-ketoacyl-CoA reductase (3-hydroxydocosanoyl-CoA) | H+ + 3-oxodocosanoyl-CoA + NADPH -> NADP(+) + 3-hydroxydocosanoyl-CoA | cytoplasm | - | IFA38 [YBR159W] | -
B-hydroxyacyl-CoA dehydratase (trans-docos-2-enoyl-CoA) | 3-hydroxydocosanoyl-CoA <-> H2O + trans-docos-2-enoyl-CoA | cytoplasm | - | PHS1 [YJL097W] | -
trans-2-enoyl-CoA reductase (n-C22:0CoA) | H+ + NADPH + trans-docos-2-enoyl-CoA -> docosanoyl-CoA + NADP(+) | cytoplasm | - | TSC13 [YDL015C] | -
elongase II or III (3-oxotetracosanoyl-CoA) | malonyl-CoA + H+ + docosanoyl-CoA -> carbon dioxide + coenzyme A + 3-oxotetracosanoyl-CoA | cytoplasm | - | ELO2 [YCR034W] or ELO3 [YLR372W] | -
B-ketoacyl-CoA reductase (3-hydroxytetracosanoyl-CoA) | H+ + 3-oxotetracosanoyl-CoA + NADPH -> NADP(+) + 3-hydroxytetracosanoyl-CoA | cytoplasm | - | IFA38 [YBR159W] | -
B-hydroxyacyl-CoA dehydratase (trans-tetracos-2-enoyl-CoA) | 3-hydroxytetracosanoyl-CoA -> H2O + trans-tetracos-2-enoyl-CoA | cytoplasm | - | PHS1 [YJL097W] | -
trans-2-enoyl-CoA reductase (n-C24:0CoA) | H+ + NADPH + trans-tetracos-2-enoyl-CoA -> tetracosanoyl-CoA + NADP(+) | cytoplasm | - | TSC13 [YDL015C] | -
elongase III (3-oxohexacosanoyl-CoA) | malonyl-CoA + H+ + tetracosanoyl-CoA -> carbon dioxide + coenzyme A + 3-oxohexacosanoyl-CoA | cytoplasm | - | ELO3 [YLR372W] | -
trans-2-enoyl-CoA reductase (n-C26:0CoA) | H+ + NADPH + trans-hexacos-2-enoyl-CoA -> NADP(+) + hexacosanoyl-CoA | cytoplasm | - | TSC13 [YDL015C] | -
palmitoyl-CoA hydrolase | H2O + trans-2,cis-9-octadecadienoyl-CoA -> coenzyme A + H+ + (9Z,12Z)-octadecadienoate | cytoplasm | - | - | -

Genes: TES1, ELO2, ELO3, IFA38, PHS1, TSC13, OLE1